KBase model GCF_000242255.2: Glycerophospholipid metabolism
Organism: Frateuria aurantia DSM 6220
111 reactions and 14 genes.
The model file names no subsystems; reactions are grouped by the subsystem or pathway that their identifiers have in BiGG, VMH, KEGG or MetaCyc, so a group may be only a fragment of its pathway.

1. Lysophospholipase L1 (2-acylglycerophosphoethanolamine, n-C16:1) (periplasm), EC 3.1.1.5
   H2O + 1-Acyl-sn-glycero-3-phosphoethanolamine hexadec-9-enoyl <=> H+ + Glycerophosphoethanolamine + hexadecenoate  (cytosol)
   Genes: FRAAU_RS07630 and FRAAU_RS14990

2. Lysophospholipase L2 (2-acylglycerophosphoethanolamine, n-C12:0), EC 3.1.1.5
   H2O + 2-Acyl-sn-glycero-3-phosphoethanolamine dodecanoyl <=> H+ + Glycerophosphoethanolamine + ddca  (cytosol)
   Genes: FRAAU_RS07630 and FRAAU_RS14990

3. Lysophospholipase L1 (2-acylglycerophosphoethanolamine, n-C18:1) (periplasm), EC 3.1.1.5
   H2O + L-2-Lysophosphatidylethanolamine <=> H+ + Glycerophosphoethanolamine + octadecenoate  (cytosol)
   Genes: FRAAU_RS07630 and FRAAU_RS14990

4. Lysophospholipase L2 (2-acylglycerophosphoethanolamine, n-C16:0), EC 3.1.1.5
   H2O + 2-Acyl-sn-glycero-3-phosphoethanolamine (n-C16:0) <=> H+ + Palmitate + Glycerophosphoethanolamine  (cytosol)
   Genes: FRAAU_RS07630 and FRAAU_RS14990

5. Lysophospholipase L1 (2-acylglycerophosphotidate, n-C16:0) (periplasm), EC 3.1.1.5
   H2O + 1-hexadecanoyl-sn-glycerol 3-phosphate <=> 2 H+ + Glycerol-3-phosphate + Palmitate  (cytosol)
   Genes: FRAAU_RS07630 and FRAAU_RS14990

6. Lysophospholipase L2 (2-acylglycerophosphotidate, n-C12:0), EC 3.1.1.5
   H2O + 2-dodecanoyl-sn-glycerol 3-phosphate <=> 2 H+ + Glycerol-3-phosphate + ddca  (cytosol)
   Genes: FRAAU_RS07630 and FRAAU_RS14990

7. Lysophospholipase L1 (2-acylglycerophosphotidate, n-C12:0) (periplasm), EC 3.1.1.5
   H2O + 1-dodecanoyl-sn-glycerol 3-phosphate <=> H+ + Glycerol-3-phosphate + ddca  (cytosol)
   Genes: FRAAU_RS07630 and FRAAU_RS14990

8. Lysophospholipase L2 (2-acylglycerophosphotidate, n-C18:1), EC 3.1.1.5
   H2O + 2-octadec-11-enoyl-sn-glycerol 3-phosphate <=> 2 H+ + Glycerol-3-phosphate + octadecenoate  (cytosol)
   Genes: FRAAU_RS07630 and FRAAU_RS14990

9. Lysophospholipase L1 (2-acylglycerophosphotidate, n-C18:1) (periplasm), EC 3.1.1.5
   H2O + 1-octadec-11-enoyl-sn-glycerol 3-phosphate <=> 2 H+ + Glycerol-3-phosphate + octadecenoate  (cytosol)
   Genes: FRAAU_RS07630 and FRAAU_RS14990

10. sn-Glycerol-3-phosphate:NADP+ 2-oxidoreductase, EC 1.1.1.94
   NADP + Glycerol-3-phosphate <=> NADPH + H+ + Glycerone-phosphate  (cytosol)
   Genes: FRAAU_RS15605
   KEGG R00844

11. sn-Glycerol-3-phosphate:NAD+ 2-oxidoreductase, EC 1.1.1.8, 1.1.1.94
   NAD + Glycerol-3-phosphate <=> NADH + H+ + Glycerone-phosphate  (cytosol)
   Genes: FRAAU_RS15605
   KEGG R00842

12. sn-Glycerol-3-phosphate:(acceptor) 2-oxidoreductase, EC 1.1.5.3, 1.1.99.5
   FAD + H+ + Glycerol-3-phosphate <=> Glycerone-phosphate + FADH2  (cytosol)
   Genes: FRAAU_RS02815
   KEGG R00848

13. glycerol-3-phosphate acyltransferase (C18:0), EC 2.3.1.15
   H+ + Glycerol-3-phosphate + Octadecanoyl-ACP => ACP + 1-octadecanoyl-sn-glycerol 3-phosphate  (cytosol)
   Genes: FRAAU_RS15975

14. Lysophospholipase L1 (2-acylglycerophosphotidate, n-C18:0) (periplasm), EC 3.1.1.5
   H2O + 1-octadecanoyl-sn-glycerol 3-phosphate <=> H+ + Glycerol-3-phosphate + ocdca  (cytosol)
   Genes: FRAAU_RS07630 and FRAAU_RS14990

15. Phosphatidylglycerol synthase (n-C16:0), EC 2.7.8.5
   Glycerol-3-phosphate + CDP-1,2-dihexadecanoylglycerol <=> CMP + Phosphatidylglycerophosphate dihexadecanoyl  (cytosol)
   Genes: FRAAU_RS06000

16. phosphatidylglycerol phosphate phosphatase (n-C16:0), EC 3.1.3.27
   H2O + Phosphatidylglycerophosphate dihexadecanoyl => Phosphate + H+ + Phosphatidylglycerol dihexadecanoyl  (cytosol)
   Genes: FRAAU_RS02250

17. Phosphatidylglycerol synthase (n-C18:1), EC 2.7.8.5
   Glycerol-3-phosphate + CDP-1,2-dioctadec-11-enoylglycerol <=> CMP + Phosphatidylglycerophosphate dioctadec-11-enoyl  (cytosol)
   Genes: FRAAU_RS06000

18. phosphatidylglycerol phosphate phosphatase (n-C18:1), EC 3.1.3.27
   H2O + Phosphatidylglycerophosphate dioctadec-11-enoyl => Phosphate + H+ + Phosphatidylglycerol dioctadec-11-enoyl  (cytosol)
   Genes: FRAAU_RS02250

19. Lysophospholipase L2 (2-acylglycerophosphotidate, n-C18:0), EC 3.1.1.5
   H2O + 2-octadecanoyl-sn-glycerol 3-phosphate <=> 2 H+ + Glycerol-3-phosphate + ocdca  (cytosol)
   Genes: FRAAU_RS07630 and FRAAU_RS14990

20. Lysophospholipase L2 (2-acylglycerophosphotidate, n-C16:1), EC 3.1.1.5
   H2O + 2-hexadec-9-enoyl-sn-glycerol 3-phosphate <=> 2 H+ + Glycerol-3-phosphate + hexadecenoate  (cytosol)
   Genes: FRAAU_RS07630 and FRAAU_RS14990

21. glycerol-3-phosphate acyltransferase (C12:0), EC 2.3.1.15
   Glycerol-3-phosphate + Dodecanoyl-ACP => ACP + 1-dodecanoyl-sn-glycerol 3-phosphate  (cytosol)
   Genes: FRAAU_RS15975

22. 1-tetradecanoyl-sn-glycerol 3-phosphate O-acyltransferase (n-C12:0), EC 2.3.1.51
   H+ + Dodecanoyl-ACP + 1-dodecanoyl-sn-glycerol 3-phosphate => ACP + 1,2-didodecanoyl-sn-glycerol 3-phosphate  (cytosol)
   Genes: FRAAU_RS00125

23. CDP-diacylglycerol synthetase (n-C12:0), EC 2.7.7.41
   CTP + 1,2-didodecanoyl-sn-glycerol 3-phosphate <=> PPi + H+ + CDP-1,2-didodecanoylglycerol  (cytosol)
   Genes: FRAAU_RS03540

24. Phosphatidylserine syntase (n-C12:0), EC 2.7.8.8
   L-Serine + CDP-1,2-didodecanoylglycerol => CMP + 2 H+ + phosphatidylserine didodecanoyl  (cytosol)
   Genes: FRAAU_RS02350

25. Phosphatidylserine decarboxylase (n-C12:0), EC 4.1.1.65
   2 H+ + phosphatidylserine didodecanoyl <=> CO2 + phosphatidylethanolamine didodecanoyl  (cytosol)
   Genes: FRAAU_RS08920

26. CDP-Diacylglycerol pyrophostatase (n-C12:0), EC 3.6.1.26
   H2O + CDP-1,2-didodecanoylglycerol => CMP + H+ + 1,2-didodecanoyl-sn-glycerol 3-phosphate  (cytosol)
   Genes: FRAAU_RS00700

27. diacylglycerol kinase (n-C12:0), EC 2.7.1.107
   ATP + 1,2-Diacyl-sn-glycerol didodecanoyl <=> ADP + 1,2-didodecanoyl-sn-glycerol 3-phosphate  (cytosol)
   Genes: FRAAU_RS07585

28. Phosphatidylglycerol synthase (n-C12:0), EC 2.7.8.5
   Glycerol-3-phosphate + CDP-1,2-didodecanoylglycerol <=> CMP + Phosphatidylglycerophosphate didodecanoyl  (cytosol)
   Genes: FRAAU_RS06000

29. phosphatidylglycerol phosphate phosphatase (n-C14:0), EC 3.1.3.27
   H2O + Phosphatidylglycerophosphate didodecanoyl => Phosphate + H+ + Phosphatidylglycerol didodecanoyl  (cytosol)
   Genes: FRAAU_RS02250

30. Phosphatidylglycerol synthase (n-C18:0), EC 2.7.8.5
   Glycerol-3-phosphate + CDP-1,2-dioctadecanoylglycerol <=> CMP + Phosphatidylglycerophosphate dioctadecanoyl  (cytosol)
   Genes: FRAAU_RS06000

31. phosphatidylglycerol phosphate phosphatase (n-C18:0), EC 3.1.3.27
   H2O + Phosphatidylglycerophosphate dioctadecanoyl => Phosphate + H+ + Phosphatidylglycerol dioctadecanoyl  (cytosol)
   Genes: FRAAU_RS02250

32. Lysophospholipase L2 (2-acylglycerophosphotidate, n-C16:0), EC 3.1.1.5
   H2O + 2-hexadecanoyl-sn-glycerol 3-phosphate <=> 2 H+ + Glycerol-3-phosphate + Palmitate  (cytosol)
   Genes: FRAAU_RS07630 and FRAAU_RS14990

33. glycerol-3-phosphate acyltransferase (C14:0), EC 2.3.1.15
   Glycerol-3-phosphate + Myristoyl-ACP => ACP + 1-tetradecanoyl-sn-glycerol 3-phosphate  (cytosol)
   Genes: FRAAU_RS15975

34. 1-tetradecanoyl-sn-glycerol 3-phosphate O-acyltransferase (n-C14:0), EC 2.3.1.51
   H+ + Myristoyl-ACP + 1-tetradecanoyl-sn-glycerol 3-phosphate => ACP + 1,2-ditetradecanoyl-sn-glycerol 3-phosphate  (cytosol)
   Genes: FRAAU_RS00125

35. CDP-diacylglycerol synthetase (n-C14:0), EC 2.7.7.41
   CTP + 1,2-ditetradecanoyl-sn-glycerol 3-phosphate <=> PPi + H+ + CDP-1,2-ditetradecanoylglycerol  (cytosol)
   Genes: FRAAU_RS03540

36. Phosphatidylserine syntase (n-C14:0), EC 2.7.8.8
   L-Serine + CDP-1,2-ditetradecanoylglycerol => CMP + 2 H+ + phosphatidylserine ditetradecanoyl  (cytosol)
   Genes: FRAAU_RS02350

37. Phosphatidylserine decarboxylase (n-C14:0), EC 4.1.1.65
   2 H+ + phosphatidylserine ditetradecanoyl <=> CO2 + phosphatidylethanolamine ditetradecanoyl  (cytosol)
   Genes: FRAAU_RS08920

38. CDP-Diacylglycerol pyrophostatase (n-C14:0), EC 3.6.1.26
   H2O + CDP-1,2-ditetradecanoylglycerol => CMP + H+ + 1,2-ditetradecanoyl-sn-glycerol 3-phosphate  (cytosol)
   Genes: FRAAU_RS00700

39. diacylglycerol kinase (n-C14:0), EC 2.7.1.107
   ATP + 1,2-Diacyl-sn-glycerol ditetradecanoyl <=> ADP + 1,2-ditetradecanoyl-sn-glycerol 3-phosphate  (cytosol)
   Genes: FRAAU_RS07585

40. Phosphatidylglycerol synthase (n-C14:0), EC 2.7.8.5
   Glycerol-3-phosphate + CDP-1,2-ditetradecanoylglycerol <=> CMP + Phosphatidylglycerophosphate ditetradecanoyl  (cytosol)
   Genes: FRAAU_RS06000

41. phosphatidylglycerol phosphate phosphatase (n-C14:0), EC 3.1.3.27
   H2O + Phosphatidylglycerophosphate ditetradecanoyl => Phosphate + H+ + Phosphatidylglycerol ditetradecanoyl  (cytosol)
   Genes: FRAAU_RS02250

42. Lysophospholipase L1 (2-acylglycerophosphotidate, n-C14:0) (periplasm), EC 3.1.1.5
   H2O + 1-tetradecanoyl-sn-glycerol 3-phosphate <=> H+ + Glycerol-3-phosphate + Myristic acid  (cytosol)
   Genes: FRAAU_RS07630 and FRAAU_RS14990

43. glycerol-3-phosphate acyltransferase (C18:1), EC 2.3.1.15
   2 H+ + Glycerol-3-phosphate + Octadecenoyl-ACP => ACP + 1-octadec-11-enoyl-sn-glycerol 3-phosphate  (cytosol)
   Genes: FRAAU_RS15975

44. 1-octadec-7-enoyl-sn-glycerol 3-phosphate O-acyltransferase (n-C18:1), EC 2.3.1.51
   H+ + Octadecenoyl-ACP + 1-octadec-11-enoyl-sn-glycerol 3-phosphate => ACP + 1,2-dioctadec-11-enoyl-sn-glycerol 3-phosphate  (cytosol)
   Genes: FRAAU_RS00125

45. diacylglycerol kinase (n-C18:1), EC 2.7.1.107
   ATP + 1,2-Diacyl-sn-glycerol dioctadec-11-enoyl <=> ADP + 1,2-dioctadec-11-enoyl-sn-glycerol 3-phosphate  (cytosol)
   Genes: FRAAU_RS07585

46. CDP-diacylglycerol synthetase (n-C18:1), EC 2.7.7.41
   CTP + 1,2-dioctadec-11-enoyl-sn-glycerol 3-phosphate <=> PPi + H+ + CDP-1,2-dioctadec-11-enoylglycerol  (cytosol)
   Genes: FRAAU_RS03540

47. CDP-Diacylglycerol pyrophostatase (n-C18:1), EC 3.6.1.26
   H2O + CDP-1,2-dioctadec-11-enoylglycerol => CMP + H+ + 1,2-dioctadec-11-enoyl-sn-glycerol 3-phosphate  (cytosol)
   Genes: FRAAU_RS00700

48. Phosphatidylserine syntase (n-C18:1), EC 2.7.8.8
   L-Serine + CDP-1,2-dioctadec-11-enoylglycerol => CMP + 2 H+ + phosphatidylserine dioctadec-11-enoyl  (cytosol)
   Genes: FRAAU_RS02350

49. Phosphatidylserine decarboxylase (n-C18:1), EC 4.1.1.65
   2 H+ + phosphatidylserine dioctadec-11-enoyl <=> CO2 + phosphatidylethanolamine dioctadec-11-enoyl  (cytosol)
   Genes: FRAAU_RS08920

50. Phosphatidylglycerol synthase (n-C14:1), EC 2.7.8.5
   Glycerol-3-phosphate + CDP-1,2-ditetradec-7-enoylglycerol <=> CMP + Phosphatidylglycerophosphate ditetradec-7-enoyl  (cytosol)
   Genes: FRAAU_RS06000

51. phosphatidylglycerol phosphate phosphatase (n-C14:1), EC 3.1.3.27
   H2O + Phosphatidylglycerophosphate ditetradec-7-enoyl => Phosphate + H+ + Phosphatidylglycerol ditetradec-7-enoyl  (cytosol)
   Genes: FRAAU_RS02250

52. Lysophospholipase L2 (2-acylglycerophosphotidate, n-C14:0), EC 3.1.1.5
   H2O + 2-tetradecanoyl-sn-glycerol 3-phosphate <=> 2 H+ + Glycerol-3-phosphate + Myristic acid  (cytosol)
   Genes: FRAAU_RS07630 and FRAAU_RS14990

53. glycerol-3-phosphate acyltransferase (C14:1), EC 2.3.1.15
   2 H+ + Glycerol-3-phosphate + Tetradecenoyl-ACP => ACP + 1-tetradec-7-enoyl-sn-glycerol 3-phosphate  (cytosol)
   Genes: FRAAU_RS15975

54. Lysophospholipase L1 (2-acylglycerophosphotidate, n-C14:1) (periplasm), EC 3.1.1.5
   H2O + 1-tetradec-7-enoyl-sn-glycerol 3-phosphate => 2 H+ + Glycerol-3-phosphate + tetradecenoate  (cytosol)
   Genes: FRAAU_RS07630 and FRAAU_RS14990

55. glycerol-3-phosphate acyltransferase (C16:1), EC 2.3.1.15
   2 H+ + Glycerol-3-phosphate + Hexadecenoyl-ACP => ACP + 1-hexadec-9-enoyl-sn-glycerol 3-phosphate  (cytosol)
   Genes: FRAAU_RS15975

56. 1-hexadec-7-enoyl-sn-glycerol 3-phosphate O-acyltransferase (n-C16:1), EC 2.3.1.51
   H+ + Hexadecenoyl-ACP + 1-hexadec-9-enoyl-sn-glycerol 3-phosphate => ACP + 1,2-dihexadec-9-enoyl-sn-glycerol 3-phosphate  (cytosol)
   Genes: FRAAU_RS00125

57. CDP-diacylglycerol synthetase (n-C16:1), EC 2.7.7.41
   CTP + 1,2-dihexadec-9-enoyl-sn-glycerol 3-phosphate <=> PPi + H+ + CDP-1,2-dihexadec-9-enoylglycerol  (cytosol)
   Genes: FRAAU_RS03540

58. Phosphatidylserine syntase (n-C16:1), EC 2.7.8.8
   L-Serine + CDP-1,2-dihexadec-9-enoylglycerol => CMP + 2 H+ + phosphatidylserine dihexadec-9-enoyl  (cytosol)
   Genes: FRAAU_RS02350

59. Phosphatidylserine decarboxylase (n-C16:1), EC 4.1.1.65
   2 H+ + phosphatidylserine dihexadec-9-enoyl <=> CO2 + phosphatidylethanolamine dihexadec-9enoyl  (cytosol)
   Genes: FRAAU_RS08920

60. CDP-Diacylglycerol pyrophostatase (n-C16:1), EC 3.6.1.26
   H2O + CDP-1,2-dihexadec-9-enoylglycerol => CMP + H+ + 1,2-dihexadec-9-enoyl-sn-glycerol 3-phosphate  (cytosol)
   Genes: FRAAU_RS00700

61. diacylglycerol kinase (n-C16:1), EC 2.7.1.107
   ATP + 1,2-Diacyl-sn-glycerol dihexadec-9-enoyl <=> ADP + 1,2-dihexadec-9-enoyl-sn-glycerol 3-phosphate  (cytosol)
   Genes: FRAAU_RS07585

62. Phosphatidylglycerol synthase (n-C16:1), EC 2.7.8.5
   Glycerol-3-phosphate + CDP-1,2-dihexadec-9-enoylglycerol <=> CMP + Phosphatidylglycerophosphate dihexadec-9-enoyl  (cytosol)
   Genes: FRAAU_RS06000

63. phosphatidylglycerol phosphate phosphatase (n-C16:1), EC 3.1.3.27
   H2O + Phosphatidylglycerophosphate dihexadec-9-enoyl => Phosphate + H+ + Phosphatidylglycerol dihexadec-9-enoyl  (cytosol)
   Genes: FRAAU_RS02250

64. Lysophospholipase L1 (2-acylglycerophosphotidate, n-C16:1) (periplasm), EC 3.1.1.5
   H2O + 1-hexadec-9-enoyl-sn-glycerol 3-phosphate <=> 2 H+ + Glycerol-3-phosphate + hexadecenoate  (cytosol)
   Genes: FRAAU_RS07630 and FRAAU_RS14990

65. glycerol-3-phosphate acyltransferase (C16:0), EC 2.3.1.15
   2 H+ + Glycerol-3-phosphate + Palmitoyl-ACP => ACP + 1-hexadecanoyl-sn-glycerol 3-phosphate  (cytosol)
   Genes: FRAAU_RS15975

66. 1-hexadecanoyl-sn-glycerol 3-phosphate O-acyltransferase (n-C16:0), EC 2.3.1.51
   H+ + Palmitoyl-ACP + 1-hexadecanoyl-sn-glycerol 3-phosphate => ACP + 1,2-dihexadecanoyl-sn-glycerol 3-phosphate  (cytosol)
   Genes: FRAAU_RS00125

67. diacylglycerol kinase (n-C16:0), EC 2.7.1.107
   ATP + 1,2-Diacyl-sn-glycerol dihexadecanoyl <=> ADP + 1,2-dihexadecanoyl-sn-glycerol 3-phosphate  (cytosol)
   Genes: FRAAU_RS07585

68. CDP-diacylglycerol synthetase (n-C16:0), EC 2.7.7.41
   CTP + 1,2-dihexadecanoyl-sn-glycerol 3-phosphate <=> PPi + H+ + CDP-1,2-dihexadecanoylglycerol  (cytosol)
   Genes: FRAAU_RS03540

69. CDP-Diacylglycerol pyrophostatase (n-C16:0), EC 3.6.1.26
   H2O + CDP-1,2-dihexadecanoylglycerol => CMP + H+ + 1,2-dihexadecanoyl-sn-glycerol 3-phosphate  (cytosol)
   Genes: FRAAU_RS00700

70. Phosphatidylserine syntase (n-C16:0), EC 2.7.8.8
   L-Serine + CDP-1,2-dihexadecanoylglycerol => CMP + 2 H+ + phosphatidylserine dihexadecanoyl  (cytosol)
   Genes: FRAAU_RS02350

71. Phosphatidylserine decarboxylase (n-C16:0), EC 4.1.1.65
   2 H+ + phosphatidylserine dihexadecanoyl <=> CO2 + phosphatidylethanolamine dihexadecanoyl  (cytosol)
   Genes: FRAAU_RS08920

72. Lysophospholipase L1 (2-acylglycerophosphoglycerol, n-C16:1) (periplasm), EC 3.1.1.5
   H2O + 1-Acyl-sn-glycero-3-phosphoglycerol hexadec-9-enoyl <=> H+ + Glycerophosphoglycerol + hexadecenoate  (cytosol)
   Genes: FRAAU_RS07630 and FRAAU_RS14990

73. Glycerophosphodiester phosphodiesterase (Glycerophosphoglycerol), EC 3.1.4.46
   H2O + Glycerophosphoglycerol => H+ + Glycerol-3-phosphate + Glycerol  (cytosol)
   Genes: FRAAU_RS15710

74. Lysophospholipase L2 (2-acylglycerophosphoglycerol, n-C12:0), EC 3.1.1.5
   H2O + 2-Acyl-sn-glycero-3-phosphoglycerol dodecanoyl <=> H+ + ddca + Glycerophosphoglycerol  (cytosol)
   Genes: FRAAU_RS07630 and FRAAU_RS14990

75. Lysophospholipase L1 (2-acylglycerophosphoethanolamine, n-C12:0) (periplasm), EC 3.1.1.5
   H2O + 1-Acyl-sn-glycero-3-phosphoethanolamine dodecanoyl <=> H+ + Glycerophosphoethanolamine + ddca  (cytosol)
   Genes: FRAAU_RS07630 and FRAAU_RS14990

76. Lysophospholipase L2 (2-acylglycerophosphoethanolamine, n-C18:1), EC 3.1.1.5
   H2O + 2-Acyl-sn-glycero-3-phosphoethanolamine octadec-11-enoyl <=> H+ + Glycerophosphoethanolamine + octadecenoate  (cytosol)
   Genes: FRAAU_RS07630 and FRAAU_RS14990

77. Lysophospholipase L2 (2-acylglycerophosphoethanolamine, n-C14:0), EC 3.1.1.5
   H2O + 2-Acyl-sn-glycero-3-phosphoethanolamine tetradecanoyl <=> H+ + Glycerophosphoethanolamine + Myristic acid  (cytosol)
   Genes: FRAAU_RS07630 and FRAAU_RS14990

78. Lysophospholipase L2 (2-acylglycerophosphoethanolamine, n-C18:0), EC 3.1.1.5
   H2O + 2-Acyl-sn-glycero-3-phosphoethanolamine (n-C18:0) <=> H+ + Glycerophosphoethanolamine + ocdca  (cytosol)
   Genes: FRAAU_RS07630 and FRAAU_RS14990

79. Lysophospholipase L1 (2-acylglycerophosphoethanolamine, n-C14:0) (periplasm), EC 3.1.1.5
   H2O + 1-Acyl-sn-glycero-3-phosphoethanolamine tetradecanoyl <=> H+ + Glycerophosphoethanolamine + Myristic acid  (cytosol)
   Genes: FRAAU_RS07630 and FRAAU_RS14990

80. sn-Glycero-3-phosphoethanolamine glycerophosphohydrolase, EC 3.1.4.2, 3.1.4.46
   H2O + Glycerophosphoethanolamine => H+ + Glycerol-3-phosphate + Aminoethanol  (cytosol)
   Genes: FRAAU_RS15710
   KEGG R01470

81. Lysophospholipase L1 (2-acylglycerophosphoethanolamine, n-C16:0) (periplasm), EC 3.1.1.5
   H2O + 1-Acyl-sn-glycero-3-phosphoethanolamine hexadecanoyl <=> H+ + Palmitate + Glycerophosphoethanolamine  (cytosol)
   Genes: FRAAU_RS07630 and FRAAU_RS14990

82. Lysophospholipase L1 (2-acylglycerophosphoglycerol, n-C16:0) (periplasm), EC 3.1.1.5
   H2O + 1-Acyl-sn-glycero-3-phosphoglycerol hexadecanoyl <=> H+ + Palmitate + Glycerophosphoglycerol  (cytosol)
   Genes: FRAAU_RS07630 and FRAAU_RS14990

83. Lysophospholipase L2 (2-acylglycerophosphoglycerol, n-C16:0), EC 3.1.1.5
   H2O + 2-Acyl-sn-glycero-3-phosphoglycerol hexadecanoyl <=> H+ + Palmitate + Glycerophosphoglycerol  (cytosol)
   Genes: FRAAU_RS07630 and FRAAU_RS14990

84. Lysophospholipase L1 (2-acylglycerophosphoglycerol, n-C18:0) (periplasm), EC 3.1.1.5
   H2O + 1-Acyl-sn-glycero-3-phosphoglycerol octadecanoyl <=> H+ + ocdca + Glycerophosphoglycerol  (cytosol)
   Genes: FRAAU_RS07630 and FRAAU_RS14990

85. Lysophospholipase L2 (2-acylglycerophosphoglycerol, n-C18:0), EC 3.1.1.5
   H2O + 2-Acyl-sn-glycero-3-phosphoglycerol octadecanoyl <=> H+ + ocdca + Glycerophosphoglycerol  (cytosol)
   Genes: FRAAU_RS07630 and FRAAU_RS14990

86. Lysophospholipase L1 (2-acylglycerophosphoglycerol, n-C14:1) (periplasm), EC 3.1.1.5
   H2O + 1-Acyl-sn-glycero-3-phosphoglycerol tetradec-7-enoyl <=> H+ + Glycerophosphoglycerol + tetradecenoate  (cytosol)
   Genes: FRAAU_RS07630 and FRAAU_RS14990

87. Lysophospholipase L2 (2-acylglycerophosphoglycerol, n-C14:0), EC 3.1.1.5
   H2O + 2-Acyl-sn-glycero-3-phosphoglycerol tetradecanoyl <=> H+ + Glycerophosphoglycerol + Myristic acid  (cytosol)
   Genes: FRAAU_RS07630 and FRAAU_RS14990

88. Lysophospholipase L2 (2-acylglycerophosphoglycerol, n-C18:1), EC 3.1.1.5
   H2O + 2-Acyl-sn-glycero-3-phosphoglycerol octadec-11-enoyl <=> H+ + Glycerophosphoglycerol + octadecenoate  (cytosol)
   Genes: FRAAU_RS07630 and FRAAU_RS14990

89. Lysophospholipase L1 (2-acylglycerophosphoglycerol, n-C12:0) (periplasm), EC 3.1.1.5
   H2O + 1-Acyl-sn-glycero-3-phosphoglycerol dodecanoyl <=> H+ + ddca + Glycerophosphoglycerol  (cytosol)
   Genes: FRAAU_RS07630 and FRAAU_RS14990

90. Lysophospholipase L1 (2-acylglycerophosphoglycerol, n-C14:0) (periplasm), EC 3.1.1.5
   H2O + 1-Acyl-sn-glycero-3-phosphoglycerol tetradecanoyl <=> H+ + Glycerophosphoglycerol + Myristic acid  (cytosol)
   Genes: FRAAU_RS07630 and FRAAU_RS14990

91. Lysophospholipase L1 (2-acylglycerophosphoglycerol, n-C18:1) (periplasm), EC 3.1.1.5
   H2O + 1-Acyl-sn-glycero-3-phosphoglycerol octadec-11-enoyl <=> H+ + Glycerophosphoglycerol + octadecenoate  (cytosol)
   Genes: FRAAU_RS07630 and FRAAU_RS14990

92. Lysophospholipase L2 (2-acylglycerophosphoglycerol, n-C16:1), EC 3.1.1.5
   H2O + 2-Acyl-sn-glycero-3-phosphoglycerol hexadec-9-enoyl <=> H+ + Glycerophosphoglycerol + hexadecenoate  (cytosol)
   Genes: FRAAU_RS07630 and FRAAU_RS14990

93. Lysophospholipase L2 (2-acylglycerophosphoethanolamine, n-C16:1), EC 3.1.1.5
   H2O + 2-Acyl-sn-glycero-3-phosphoethanolamine hexadec-9-enoyl <=> H+ + Glycerophosphoethanolamine + hexadecenoate  (cytosol)
   Genes: FRAAU_RS07630 and FRAAU_RS14990

94. Lysophospholipase L1 (2-acylglycerophosphoethanolamine, n-C14:1) (periplasm), EC 3.1.1.5
   H2O + 1-Acyl-sn-glycero-3-phosphoethanolamine tetradec-7-enoyl <=> H+ + Glycerophosphoethanolamine + tetradecenoate  (cytosol)
   Genes: FRAAU_RS07630 and FRAAU_RS14990

95. 1-tetradec-7-enoyl-sn-glycerol 3-phosphate O-acyltransferase (n-C14:1), EC 2.3.1.51
   H+ + Tetradecenoyl-ACP + 1-tetradec-7-enoyl-sn-glycerol 3-phosphate => ACP + 1,2-ditetradec-7-enoyl-sn-glycerol 3-phosphate  (cytosol)
   Genes: FRAAU_RS00125

96. diacylglycerol kinase (n-C14:1), EC 2.7.1.107
   ATP + 1,2-Diacyl-sn-glycerol ditetradec-7-enoyl <=> ADP + 1,2-ditetradec-7-enoyl-sn-glycerol 3-phosphate  (cytosol)
   Genes: FRAAU_RS07585

97. CDP-diacylglycerol synthetase (n-C14:1), EC 2.7.7.41
   CTP + 1,2-ditetradec-7-enoyl-sn-glycerol 3-phosphate <=> PPi + H+ + CDP-1,2-ditetradec-7-enoylglycerol  (cytosol)
   Genes: FRAAU_RS03540

98. CDP-Diacylglycerol pyrophostatase (n-C14:1), EC 3.6.1.26
   H2O + CDP-1,2-ditetradec-7-enoylglycerol => CMP + H+ + 1,2-ditetradec-7-enoyl-sn-glycerol 3-phosphate  (cytosol)
   Genes: FRAAU_RS00700

99. Phosphatidylserine syntase (n-C14:1), EC 2.7.8.8
   L-Serine + CDP-1,2-ditetradec-7-enoylglycerol => CMP + 2 H+ + phosphatidylserine ditetradec-7-enoyl  (cytosol)
   Genes: FRAAU_RS02350

100. Phosphatidylserine decarboxylase (n-C14:1), EC 4.1.1.65
   2 H+ + phosphatidylserine ditetradec-7-enoyl <=> CO2 + phosphatidylethanolamine ditetradec-7-enoyl  (cytosol)
   Genes: FRAAU_RS08920

101. 1-octadecanoyl-sn-glycerol 3-phosphate O-acyltransferase (n-C18:0), EC 2.3.1.51
   2 H+ + Octadecanoyl-ACP + 1-octadecanoyl-sn-glycerol 3-phosphate => ACP + 1,2-dioctadecanoyl-sn-glycerol 3-phosphate  (cytosol)
   Genes: FRAAU_RS00125

102. CDP-diacylglycerol synthetase (n-C18:0), EC 2.7.7.41
   CTP + 1,2-dioctadecanoyl-sn-glycerol 3-phosphate <=> PPi + H+ + CDP-1,2-dioctadecanoylglycerol  (cytosol)
   Genes: FRAAU_RS03540

103. Phosphatidylserine syntase (n-C18:0), EC 2.7.8.8
   L-Serine + CDP-1,2-dioctadecanoylglycerol => CMP + 2 H+ + phosphatidylserine dioctadecanoyl  (cytosol)
   Genes: FRAAU_RS02350

104. Phosphatidylserine decarboxylase (n-C18:0), EC 4.1.1.65
   2 H+ + phosphatidylserine dioctadecanoyl <=> CO2 + phosphatidylethanolamine dioctadecanoyl  (cytosol)
   Genes: FRAAU_RS08920

105. CDP-Diacylglycerol pyrophostatase (n-C18:0), EC 3.6.1.26
   H2O + CDP-1,2-dioctadecanoylglycerol => CMP + H+ + 1,2-dioctadecanoyl-sn-glycerol 3-phosphate  (cytosol)
   Genes: FRAAU_RS00700

106. diacylglycerol kinase (n-C18:0), EC 2.7.1.107
   ATP + 1,2-Diacyl-sn-glycerol dioctadecanoyl <=> ADP + 1,2-dioctadecanoyl-sn-glycerol 3-phosphate  (cytosol)
   Genes: FRAAU_RS07585

107. sn-Glycero-3-phosphocholine glycerophosphohydrolase, EC 3.1.4.2, 3.1.4.46
   H2O + Glycerophosphocholine => H+ + Glycerol-3-phosphate + Choline  (cytosol)
   Genes: FRAAU_RS15710
   KEGG R01030

108. Lysophospholipase L2 (2-acylglycerophosphoglycerol, n-C14:1), EC 3.1.1.5
   H2O + 2-Acyl-sn-glycero-3-phosphoglycerol tetradec-7-enoyl => H+ + Glycerophosphoglycerol + tetradecenoate  (cytosol)
   Genes: FRAAU_RS07630 and FRAAU_RS14990

109. Lysophospholipase L2 (2-acylglycerophosphoethanolamine, n-C14:1), EC 3.1.1.5
   H2O + 2-Acyl-sn-glycero-3-phosphoethanolamine tetradec-7-enoyl => H+ + Glycerophosphoethanolamine + tetradecenoate  (cytosol)
   Genes: FRAAU_RS07630 and FRAAU_RS14990

110. Lysophospholipase L1 (2-acylglycerophosphoethanolamine, n-C18:0) (periplasm), EC 3.1.1.5
   H2O + H+ + L-2-Lysophosphatidylethanolamine => Glycerophosphoethanolamine + ocdca  (cytosol)
   Genes: FRAAU_RS07630 and FRAAU_RS14990

111. Lysophospholipase L2 (2-acylglycerophosphotidate, n-C14:1), EC 3.1.1.5
   H2O + 2-tetradec-7-enoyl-sn-glycerol 3-phosphate => 2 H+ + Glycerol-3-phosphate + tetradecenoate  (cytosol)
   Genes: FRAAU_RS07630 and FRAAU_RS14990

Genes: FRAAU_RS07630, FRAAU_RS14990, FRAAU_RS00125, FRAAU_RS07585, FRAAU_RS03540, FRAAU_RS02350, FRAAU_RS15710, FRAAU_RS00700, FRAAU_RS08920, FRAAU_RS02250, FRAAU_RS15605, FRAAU_RS15975, FRAAU_RS06000, FRAAU_RS02815